# Carbon metabolism - Glycomyces sp. TRM65418
KEGG pathway gly01200
Organism: Glycomyces sp. TRM65418 (Prokaryotes > Bacteria > Actinomycetota > Glycomyces)
The steps and any description are KEGG's general ones. This genome's genes are matched to them by orthology.
Class: Pathway map

[Pentose phosphate pathway (Pentose phosphate cycle) (module M00004, complete in this genome)]
(1) beta-D-Glucose 6-phosphate => D-Glucono-1,5-lactone 6-phosphate. beta-D-Glucose 6-phosphate + NADP+ <=> D-Glucono-1,5-lactone 6-phosphate + NADPH + H+ (R02736, EC 1.1.1.363, 1.1.1.49). Catalysed by glucose-6-phosphate 1-dehydrogenase: zwf (K3N28_14700). Alternatively: beta-D-Glucose 6-phosphate + NAD+ <=> D-Glucono-1,5-lactone 6-phosphate + NADH + H+ (R10907, EC 1.1.1.363). Catalysed by glucose-6-phosphate 1-dehydrogenase: zwf.
(2) D-Glucono-1,5-lactone 6-phosphate => 6-Phospho-D-gluconate. D-Glucono-1,5-lactone 6-phosphate + H2O <=> 6-Phospho-D-gluconate (R02035, EC 3.1.1.31). Catalysed by 6-phosphogluconolactonase: pgl (K3N28_14690); 6-phosphogluconolactonase: K3N28_08725.
(3) 6-Phospho-D-gluconate => D-Ribulose 5-phosphate. 6-Phospho-D-gluconate + NADP+ <=> D-Ribulose 5-phosphate + CO2 + NADPH + H+ (R01528, EC 1.1.1.44). Catalysed by 6-phosphogluconate dehydrogenase: gnd (K3N28_13730), gndA (K3N28_17090). Alternatively: 6-Phospho-D-gluconate + NAD+ <=> D-Ribulose 5-phosphate + CO2 + NADH + H+ (R10221, EC 1.1.1.343). Catalysed by 6-phosphogluconate dehydrogenase: gnd, gndA.
(4) D-Ribulose 5-phosphate <=> D-Xylulose 5-phosphate (R01529, EC 5.1.3.1). Catalysed by ribulose-phosphate 3-epimerase: rpe (K3N28_15160).
(5) From the product of step 3: D-Ribulose 5-phosphate <=> D-Ribose 5-phosphate. D-Ribose 5-phosphate <=> D-Ribulose 5-phosphate (R01056, EC 5.3.1.6). Catalysed by ribose 5-phosphate isomerase B: K3N28_03560.
(6) D-Ribose 5-phosphate + D-Xylulose 5-phosphate <=> Sedoheptulose 7-phosphate + D-Glyceraldehyde 3-phosphate. Sedoheptulose 7-phosphate + D-Glyceraldehyde 3-phosphate <=> D-Ribose 5-phosphate + D-Xylulose 5-phosphate (R01641, EC 2.2.1.1). Catalysed by transketolase: K3N28_03035, K3N28_10280, K3N28_10285, K3N28_14440, tkt (K3N28_14715).
(7) Sedoheptulose 7-phosphate + D-Glyceraldehyde 3-phosphate <=> D-Erythrose 4-phosphate + D-Fructose 6-phosphate (R08575, EC 2.2.1.2). Catalysed by transaldolase: tal (K3N28_14710).
(8) D-Erythrose 4-phosphate + D-Xylulose 5-phosphate <=> D-Fructose 6-phosphate + D-Glyceraldehyde 3-phosphate. D-Fructose 6-phosphate + D-Glyceraldehyde 3-phosphate <=> D-Erythrose 4-phosphate + D-Xylulose 5-phosphate (R01067, EC 2.2.1.1). Catalysed by transketolase: K3N28_03035, K3N28_10280, K3N28_10285, K3N28_14440, tkt.
(9) D-Fructose 6-phosphate <=> alpha-D-Glucose 6-phosphate. alpha-D-Glucose 6-phosphate <=> D-Fructose 6-phosphate (R13199, EC 5.3.1.9). Catalysed by glucose-6-phosphate isomerase: K3N28_14705; glucose/mannose-6-phosphate isomerase: K3N28_07220.
(10) alpha-D-Glucose 6-phosphate <=> beta-D-Glucose 6-phosphate (R02739, EC 5.3.1.9). Catalysed by glucose-6-phosphate isomerase: K3N28_14705; glucose/mannose-6-phosphate isomerase: K3N28_07220.

[Glycolysis (Embden-Meyerhof pathway), glucose => pyruvate (module M00001, complete in this genome)]
(1) alpha-D-Glucose => alpha-D-Glucose 6-phosphate. ATP + alpha-D-Glucose <=> ADP + alpha-D-Glucose 6-phosphate (R01786, EC 2.7.1.2). Catalysed by glucokinase: K3N28_03380, K3N28_22555.
(2) alpha-D-Glucose 6-phosphate <=> D-Fructose 6-phosphate. Reaction R13199 (K3N28_14705, K3N28_07220), as in step 9 of module M00004.
(3) D-Fructose 6-phosphate => D-Fructose 1,6-bisphosphate. ATP + D-Fructose 6-phosphate <=> ADP + D-Fructose 1,6-bisphosphate (R00756, EC 2.7.1.11). Catalysed by ATP-dependent phosphofructokinase / diphosphate-dependent phosphofructokinase: K3N28_03285.
(4) D-Fructose 1,6-bisphosphate <=> Glycerone phosphate + D-Glyceraldehyde 3-phosphate (R01068, EC 4.1.2.13). Catalysed by fructose-bisphosphate aldolase, class II: fbaA (K3N28_16125).
(5) Glycerone phosphate <=> D-Glyceraldehyde 3-phosphate. D-Glyceraldehyde 3-phosphate <=> Glycerone phosphate (R01015, EC 5.3.1.1). Catalysed by triosephosphate isomerase (TIM): tpiA (K3N28_14665).
(6) D-Glyceraldehyde 3-phosphate <=> 3-Phospho-D-glyceroyl phosphate. D-Glyceraldehyde 3-phosphate + Orthophosphate + NAD+ <=> 3-Phospho-D-glyceroyl phosphate + NADH + H+ (R01061, EC 1.2.1.12). Catalysed by glyceraldehyde 3-phosphate dehydrogenase (phosphorylating): gap (K3N28_14655).
(7) 3-Phospho-D-glyceroyl phosphate <=> 3-Phospho-D-glycerate. ATP + 3-Phospho-D-glycerate <=> ADP + 3-Phospho-D-glyceroyl phosphate (R01512, EC 2.7.2.3). Catalysed by phosphoglycerate kinase: K3N28_14660.
(8) 3-Phospho-D-glycerate <=> 2-Phospho-D-glycerate. 2-Phospho-D-glycerate <=> 3-Phospho-D-glycerate (R01518, EC 5.4.2.11). Catalysed by 2,3-bisphosphoglycerate-dependent phosphoglycerate mutase: K3N28_05500.
(9) 2-Phospho-D-glycerate <=> Phosphoenolpyruvate. 2-Phospho-D-glycerate <=> Phosphoenolpyruvate + H2O (R00658, EC 4.2.1.11). Catalysed by enolase 1/2/3: eno (K3N28_07845).
(10) Phosphoenolpyruvate => Pyruvate. ATP + Pyruvate <=> ADP + Phosphoenolpyruvate (R00200, EC 2.7.1.40). Catalysed by pyruvate kinase: pyk (K3N28_01035).

[Citrate cycle (TCA cycle, Krebs cycle) (module M00009, complete in this genome)]
(1) Acetyl-CoA + Oxaloacetate <=> Citrate. Citrate + CoA <=> Acetyl-CoA + H2O + Oxaloacetate (R00351, EC 2.3.3.1). Catalysed by citrate synthase: K3N28_02120, K3N28_16845.
(2) Citrate => Isocitrate. Citrate <=> cis-Aconitate + H2O (R01325, EC 4.2.1.3). Catalysed by aconitate hydratase: acnA (K3N28_02385). Then: Isocitrate <=> cis-Aconitate + H2O (R01900, EC 4.2.1.3). Catalysed by aconitate hydratase: acnA. Alternatively: Citrate <=> Isocitrate (R01324, EC 4.2.1.3). Catalysed by aconitate hydratase: acnA.
(3) Isocitrate => 2-Oxoglutarate. Isocitrate + NADP+ <=> Oxalosuccinate + NADPH + H+ (R01899, EC 1.1.1.42). Catalysed by isocitrate dehydrogenase: K3N28_05345. Then: Oxalosuccinate <=> 2-Oxoglutarate + CO2 (R00268, EC 1.1.1.42). Catalysed by isocitrate dehydrogenase: K3N28_05345. Alternatively: Isocitrate + NADP+ <=> 2-Oxoglutarate + CO2 + NADPH + H+ (R00267, EC 1.1.1.42). Catalysed by isocitrate dehydrogenase: K3N28_05345.
(4) 2-Oxoglutarate + Enzyme N6-(lipoyl)lysine => [Dihydrolipoyllysine-residue succinyltransferase] S-succinyldihydrolipoyllysine. 2-Oxoglutarate + Thiamin diphosphate <=> 3-Carboxy-1-hydroxypropyl-ThPP + CO2 (R00621, EC 1.2.4.2). Catalysed by multifunctional 2-oxoglutarate metabolism enzyme: K3N28_04770. Then: 3-Carboxy-1-hydroxypropyl-ThPP + Enzyme N6-(lipoyl)lysine <=> [Dihydrolipoyllysine-residue succinyltransferase] S-succinyldihydrolipoyllysine + Thiamin diphosphate (R03316, EC 1.2.4.2). Catalysed by multifunctional 2-oxoglutarate metabolism enzyme: K3N28_04770. Alternatively: 2-Oxoglutarate + Enzyme N6-(lipoyl)lysine <=> [Dihydrolipoyllysine-residue succinyltransferase] S-succinyldihydrolipoyllysine + CO2 (R01700, EC 1.2.4.2). Catalysed by multifunctional 2-oxoglutarate metabolism enzyme: K3N28_04770.
(5) [Dihydrolipoyllysine-residue succinyltransferase] S-succinyldihydrolipoyllysine => Succinyl-CoA + Enzyme N6-(dihydrolipoyl)lysine. Succinyl-CoA + Enzyme N6-(dihydrolipoyl)lysine <=> CoA + [Dihydrolipoyllysine-residue succinyltransferase] S-succinyldihydrolipoyllysine (R02570, EC 2.3.1.61). Catalysed by multifunctional 2-oxoglutarate metabolism enzyme: K3N28_04770.
(6) Enzyme N6-(dihydrolipoyl)lysine => Enzyme N6-(lipoyl)lysine. Enzyme N6-(dihydrolipoyl)lysine + NAD+ <=> Enzyme N6-(lipoyl)lysine + NADH + H+ (R07618, EC 1.8.1.4). Catalysed by dihydrolipoyl dehydrogenase: lpdA (K3N28_03975).
* Alternative to steps 4-5: 2-Oxoglutarate <=> Succinyl-CoA. 2 Reduced ferredoxin + Succinyl-CoA + CO2 + 2 H+ <=> 2 Oxidized ferredoxin + 2-Oxoglutarate + CoA (R01197, EC 1.2.7.11, 1.2.7.3). Catalysed by 2-oxoglutarate/2-oxoacid ferredoxin oxidoreductase subunit alpha: K3N28_11255; 2-oxoglutarate/2-oxoacid ferredoxin oxidoreductase subunit beta: K3N28_11250.
(7) Succinyl-CoA <=> Succinate. ATP + Succinate + CoA <=> ADP + Orthophosphate + Succinyl-CoA (R00405, EC 6.2.1.5). Catalysed by succinyl-CoA synthetase alpha subunit: sucD (K3N28_10760); succinyl-CoA synthetase beta subunit: sucC (K3N28_10765).
(8) Succinate <=> Fumarate. Quinone + Succinate <=> Hydroquinone + Fumarate (R02164, EC 1.3.5.1). Catalysed by succinate dehydrogenase flavoprotein subunit: K3N28_07720, K3N28_08975; succinate dehydrogenase iron-sulfur subunit: K3N28_07715, K3N28_08980; succinate dehydrogenase cytochrome b subunit: K3N28_08970.
(9) Fumarate <=> (S)-Malate. (S)-Malate <=> Fumarate + H2O (R01082, EC 4.2.1.2). Catalysed by fumarate hydratase, class I: K3N28_17135; fumarate hydratase, class II: K3N28_09825.
(10) (S)-Malate <=> Oxaloacetate. (S)-Malate + NAD+ <=> Oxaloacetate + NADH + H+ (R00342, EC 1.1.1.37). Catalysed by malate dehydrogenase: mdh (K3N28_06670).

[Glyoxylate cycle (module M00012, complete in this genome)]
(1) Acetyl-CoA + Oxaloacetate <=> Citrate. Reaction R00351 (K3N28_02120, K3N28_16845), as in step 1 of module M00009.
(2) Citrate => cis-Aconitate. Reaction R01325 (acnA), as in step 2 of module M00009.
(3) cis-Aconitate => Isocitrate. Reaction R01900 (acnA), as in step 2 of module M00009.
(4) Isocitrate => Glyoxylate. Isocitrate <=> Succinate + Glyoxylate (R00479, EC 4.1.3.1). Catalysed by isocitrate/methylisocitrate lyase: aceA (K3N28_01975).
(5) Acetyl-CoA + Glyoxylate <=> (S)-Malate. (S)-Malate + CoA <=> Acetyl-CoA + H2O + Glyoxylate (R00472, EC 2.3.3.9). Catalysed by malate synthase: aceB (K3N28_01970).
(6) (S)-Malate <=> Oxaloacetate. Reaction R00342 (mdh), as in step 10 of module M00009.

[Glycine cleavage system (module M00621, complete in this genome)]
(1) Glycine + Lipoylprotein <=> [Protein]-S8-aminomethyldihydrolipoyllysine + CO2 (R03425, EC 1.4.4.2). Catalysed by glycine cleavage system P protein (glycine dehydrogenase): gcvP (K3N28_08940).
(2) [Protein]-S8-aminomethyldihydrolipoyllysine + Tetrahydrofolate <=> Dihydrolipoylprotein + 5,10-Methylenetetrahydrofolate + Ammonia (R04125, EC 2.1.2.10). Catalysed by glycine cleavage system T protein (aminomethyltransferase): gcvT (K3N28_03960).
(3) Dihydrolipoylprotein => Lipoylprotein. Dihydrolipoylprotein + NAD+ <=> Lipoylprotein + NADH + H+ (R03815, EC 1.8.1.4). Catalysed by dihydrolipoyl dehydrogenase: lpdA.
(4) From the substrate of step 2: Glycine + Tetrahydrofolate => Ammonia + 5,10-Methylenetetrahydrofolate. Glycine + Tetrahydrofolate + NAD+ <=> 5,10-Methylenetetrahydrofolate + Ammonia + CO2 + NADH + H+ (R01221, EC 1.4.1.27). Catalysed by glycine cleavage system P protein (glycine dehydrogenase): gcvP; dihydrolipoyl dehydrogenase: lpdA; glycine cleavage system T protein (aminomethyltransferase): gcvT; glycine cleavage system H protein: gcvH (K3N28_08920).

[Phosphate acetyltransferase-acetate kinase pathway, acetyl-CoA => acetate (module M00579, complete in this genome)]
(1) Acetyl-CoA <=> Acetyl phosphate. Acetyl-CoA + Orthophosphate <=> CoA + Acetyl phosphate (R00230, EC 2.3.1.8). Catalysed by phosphate acetyltransferase: pta (K3N28_02115).
(2) Acetyl phosphate <=> Acetate. ATP + Acetate <=> ADP + Acetyl phosphate (R00315, EC 2.7.2.1). Catalysed by acetate kinase: K3N28_02110.

[Reductive citrate cycle (Arnon-Buchanan cycle) (module M00173, partly present)]
(1) Acetyl-CoA <=> Pyruvate. 2 Reduced ferredoxin + Acetyl-CoA + CO2 + 2 H+ <=> 2 Oxidized ferredoxin + Pyruvate + CoA (R01196, EC 1.2.7.11). Catalysed by 2-oxoglutarate/2-oxoacid ferredoxin oxidoreductase subunit alpha: K3N28_11255; 2-oxoglutarate/2-oxoacid ferredoxin oxidoreductase subunit beta: K3N28_11250.
(2) Pyruvate => Phosphoenolpyruvate. Reaction R00199 or R00206. No gene is listed for this step.
(3) Phosphoenolpyruvate => Oxaloacetate. Orthophosphate + Oxaloacetate <=> H2O + Phosphoenolpyruvate + CO2 (R00345, EC 4.1.1.31). Catalysed by phosphoenolpyruvate carboxylase: ppc (K3N28_20560).
(4) Oxaloacetate <=> (S)-Malate. Reaction R00342 (mdh), as in step 10 of module M00009.
(5) (S)-Malate <=> Fumarate. Reaction R01082 (K3N28_17135, K3N28_09825), as in step 9 of module M00009.
(6) Fumarate <=> Succinate. Reaction R02164 (K3N28_07720, K3N28_08975, K3N28_07715, K3N28_08980, K3N28_08970), as in step 8 of module M00009.
(7) Succinate <=> Succinyl-CoA. Reaction R00405 (sucD, sucC), as in step 7 of module M00009.
(8) Succinyl-CoA <=> 2-Oxoglutarate. Reaction R01197 (K3N28_11255, K3N28_11250), as in the alternative to steps 4-5 of module M00009.
(9) 2-Oxoglutarate <=> Isocitrate. Reaction R00267 (K3N28_05345), as in step 3 of module M00009.
(10) Isocitrate => cis-Aconitate. Reaction R01900 (acnA), as in step 2 of module M00009.
(11) cis-Aconitate => Citrate. Reaction R01325 (acnA), as in step 2 of module M00009.
(12) Citrate => (3S)-Citryl-CoA. Reaction R01322. No gene is listed for this step.
(13) (3S)-Citryl-CoA => Oxaloacetate + Acetyl-CoA. Reaction R00354. No gene is listed for this step.

[Semi-phosphorylative Entner-Doudoroff pathway, gluconate => glycerate-3P (module M00308, partly present)]
(1) D-Gluconic acid => 2-Dehydro-3-deoxy-D-gluconate. Reaction R01538. No gene is listed for this step.
(2) 2-Dehydro-3-deoxy-D-gluconate => 2-Dehydro-3-deoxy-6-phospho-D-gluconate. ATP + 2-Dehydro-3-deoxy-D-gluconate <=> ADP + 2-Dehydro-3-deoxy-6-phospho-D-gluconate (R01541, EC 2.7.1.45). Catalysed by 2-dehydro-3-deoxygluconokinase: K3N28_08600.
(3) 2-Dehydro-3-deoxy-6-phospho-D-gluconate <=> D-Glyceraldehyde 3-phosphate + Pyruvate (R05605, EC 4.1.2.14). Catalysed by 2-dehydro-3-deoxyphosphogluconate aldolase / (4S)-4-hydroxy-2-oxoglutarate aldolase: K3N28_08595.
(4) D-Glyceraldehyde 3-phosphate <=> 3-Phospho-D-glyceroyl phosphate. Reaction R01061 (gap), as in step 6 of module M00001.
(5) 3-Phospho-D-glyceroyl phosphate <=> 3-Phospho-D-glycerate. Reaction R01512 (K3N28_14660), as in step 7 of module M00001.

[Serine biosynthesis, glycerate-3P => serine (module M00020, partly present)]
(1) 3-Phospho-D-glycerate => 3-Phosphonooxypyruvate. 3-Phospho-D-glycerate + NAD+ <=> 3-Phosphonooxypyruvate + NADH + H+ (R01513, EC 1.1.1.95). Catalysed by D-3-phosphoglycerate dehydrogenase / 2-oxoglutarate reductase: serA (K3N28_14475).
(2) 3-Phosphonooxypyruvate => O-Phospho-L-serine. O-Phospho-L-serine + 2-Oxoglutarate <=> 3-Phosphonooxypyruvate + L-Glutamate (R04173, EC 2.6.1.52). Catalysed by phosphoserine aminotransferase: serC (K3N28_16860).
(3) O-Phospho-L-serine => L-Serine. Reaction R00582. No gene is listed for this step.

[Further reactions]
* Acetyl-CoA => Malonyl-CoA. ATP + Acetyl-CoA + HCO3- <=> ADP + Orthophosphate + Malonyl-CoA (R00742, EC 6.4.1.2). Catalysed by acetyl-CoA/propionyl-CoA/long-chain acyl-CoA carboxylase, biotin carboxylase, biotin carboxyl carrier protein: K3N28_06570.
* Propanoyl-CoA => (S)-Methylmalonyl-CoA. ATP + Propanoyl-CoA + HCO3- <=> ADP + Orthophosphate + (S)-Methylmalonyl-CoA (R01859, EC 6.4.1.3). Catalysed by acetyl-CoA/propionyl-CoA/long-chain acyl-CoA carboxylase, biotin carboxylase, biotin carboxyl carrier protein: K3N28_06570; propionyl-CoA/long-chain acyl-CoA carboxylase carboxyl transferase subunit: K3N28_07545.
* (S)-Methylmalonyl-CoA => (R)-Methylmalonyl-CoA. (R)-Methylmalonyl-CoA <=> (S)-Methylmalonyl-CoA (R02765, EC 5.1.99.1). Catalysed by methylmalonyl-CoA/ethylmalonyl-CoA epimerase: mce (K3N28_21815).
* (R)-Methylmalonyl-CoA <=> Succinyl-CoA (R00833, EC 5.4.99.2). Catalysed by methylmalonyl-CoA mutase, N-terminal domain: K3N28_06520.
* Acetoacetyl-CoA <=> Acetyl-CoA. 2 Acetyl-CoA <=> CoA + Acetoacetyl-CoA (R00238, EC 2.3.1.9). Catalysed by acetyl-CoA C-acetyltransferase: K3N28_09005, K3N28_21810.
* (2S)-Ethylmalonyl-CoA <=> (2R)-Ethylmalonyl-CoA (R09979, EC 5.1.99.1). Catalysed by methylmalonyl-CoA/ethylmalonyl-CoA epimerase: mce.
* D-Erythrose 4-phosphate + Glycerone phosphate => Sedoheptulose 1,7-bisphosphate. Sedoheptulose 1,7-bisphosphate <=> Glycerone phosphate + D-Erythrose 4-phosphate (R01829, EC 4.1.2.13). Catalysed by fructose-bisphosphate aldolase, class II: fbaA.
* Hydrogen peroxide => Oxygen. 2 Hydrogen peroxide <=> Oxygen + 2 H2O (R00009, EC 1.11.1.6). Catalysed by catalase: K3N28_16030.
* Glycine => L-Serine. 5,10-Methylenetetrahydrofolate + Glycine + H2O <=> Tetrahydrofolate + L-Serine (R00945, EC 2.1.2.1). Catalysed by glycine hydroxymethyltransferase: K3N28_23000.
* (S)-Malate <=> Pyruvate. (S)-Malate + NAD+ <=> Pyruvate + CO2 + NADH + H+ (R00214, EC 1.1.1.38). Catalysed by malate dehydrogenase (oxaloacetate-decarboxylating): K3N28_14785, K3N28_17715.
* Acetate => Acetyl-CoA. ATP + Acetate + CoA <=> AMP + Diphosphate + Acetyl-CoA (R00235, EC 6.2.1.1). Catalysed by acetyl-CoA synthetase: acs (K3N28_06320).
* 10-Formyltetrahydrofolate => 5,10-Methenyltetrahydrofolate. 5,10-Methenyltetrahydrofolate + H2O <=> 10-Formyltetrahydrofolate + H+ (R01655, EC 3.5.4.9). Catalysed by methylenetetrahydrofolate dehydrogenase (NADP+) / methenyltetrahydrofolate cyclohydrolase: K3N28_03270; methenyltetrahydrofolate cyclohydrolase: K3N28_03265.
* 5,10-Methenyltetrahydrofolate => 5,10-Methylenetetrahydrofolate. 5,10-Methylenetetrahydrofolate + NADP+ <=> 5,10-Methenyltetrahydrofolate + NADPH (R01220, EC 1.5.1.5). Catalysed by methylenetetrahydrofolate dehydrogenase (NADP+) / methenyltetrahydrofolate cyclohydrolase: K3N28_03270.
* 5,10-Methylenetetrahydrofolate => 5-Methyltetrahydrofolate. 5-Methyltetrahydrofolate + NAD+ <=> 5,10-Methylenetetrahydrofolate + NADH + H+ (R07168, EC 1.5.1.54). Catalysed by methylenetetrahydrofolate reductase (NADH): metF (K3N28_14510).
* 3-Oxopropanoate => Acetyl-CoA. 3-Oxopropanoate + CoA + NAD+ <=> Acetyl-CoA + CO2 + NADH + H+ (R00705, EC 1.2.1.18, 1.2.1.27). Catalysed by malonate-semialdehyde dehydrogenase (acetylating) / methylmalonate-semialdehyde dehydrogenase: K3N28_22160.
* 3-Oxopropanoate => Acetyl-CoA. 3-Oxopropanoate + CoA + NADP+ <=> Acetyl-CoA + CO2 + NADPH + H+ (R00706, EC 1.2.1.18). Catalysed by malonate-semialdehyde dehydrogenase (acetylating) / methylmalonate-semialdehyde dehydrogenase: K3N28_22160.
* O-Acetyl-L-serine + Hydrogen sulfide => L-Cysteine. O-Acetyl-L-serine + Hydrogen sulfide <=> L-Cysteine + Acetate (R00897, EC 2.5.1.47). Catalysed by cysteine synthase: K3N28_15615.
* D-Ribose 5-phosphate <=> 5-Phospho-alpha-D-ribose 1-diphosphate. ATP + D-Ribose 5-phosphate <=> AMP + 5-Phospho-alpha-D-ribose 1-diphosphate (R01049, EC 2.7.6.1). Catalysed by ribose-phosphate pyrophosphokinase: K3N28_18155.
* (Z)-But-2-ene-1,2,3-tricarboxylate <=> (2S,3R)-3-Hydroxybutane-1,2,3-tricarboxylate. (2S,3R)-3-Hydroxybutane-1,2,3-tricarboxylate <=> (Z)-But-2-ene-1,2,3-tricarboxylate + H2O (R04425, EC 4.2.1.99). Catalysed by aconitate hydratase A / 2-methylisocitrate dehydratase: acnA.
* Pyruvate => Acetyl-CoA. Pyruvate + CoA + NAD+ <=> Acetyl-CoA + CO2 + NADH + H+ (R00209, EC 1.2.1.104). Catalysed by pyruvate dehydrogenase E1 component: aceE (K3N28_02630); dihydrolipoyl dehydrogenase: lpdA; pyruvate dehydrogenase E2 component (dihydrolipoyllysine-residue acetyltransferase): sucB (K3N28_03980).
* (S)-3-Hydroxybutanoyl-CoA <=> Acetoacetyl-CoA. (S)-3-Hydroxybutanoyl-CoA + NADP+ <=> Acetoacetyl-CoA + NADPH + H+ (R01976, EC 1.1.1.157). Catalysed by 3-hydroxybutyryl-CoA dehydrogenase: K3N28_11660.
* 2-Oxoglutarate => Succinyl-CoA. 2-Oxoglutarate + CoA + NAD+ <=> Succinyl-CoA + CO2 + NADH + H+ (R08549, EC 1.2.1.105). Catalysed by dihydrolipoyl dehydrogenase: lpdA; multifunctional 2-oxoglutarate metabolism enzyme: K3N28_04770.
* alpha-D-Glucose 6-phosphate <=> beta-D-Fructose 6-phosphate (R02740, EC 5.3.1.9). Catalysed by glucose-6-phosphate isomerase: K3N28_14705; glucose/mannose-6-phosphate isomerase: K3N28_07220.
* L-Serine => Ammonia + Pyruvate. L-Serine <=> Pyruvate + Ammonia (R00220, EC 4.3.1.19). Catalysed by threonine dehydratase: ilvA (K3N28_21870).
* D-Gluconic acid => 6-Phospho-D-gluconate. ATP + D-Gluconic acid <=> ADP + 6-Phospho-D-gluconate (R01737, EC 2.7.1.12). Catalysed by gluconokinase: K3N28_01955.
* D-Glucono-1,5-lactone => D-Gluconic acid. D-Glucono-1,5-lactone + H2O <=> D-Gluconic acid (R01519, EC 3.1.1.17). Catalysed by gluconolactonase: K3N28_19645.

[Other genes on the map]
* K3N28_10140: glucose 1-dehydrogenase [K22969; EC 1.1.1.47]

[Modules complete in this genome]
* Citrate cycle, first carbon oxidation, oxaloacetate => 2-oxoglutarate (M00010)
* Citrate cycle, second carbon oxidation, 2-oxoglutarate => oxaloacetate (M00011)
* Glyoxylate cycle (M00012)
* Glycolysis, core module involving three-carbon compounds (M00002)
* Pentose phosphate pathway (Pentose phosphate cycle) (M00004)
* PRPP biosynthesis, ribose-5P => PRPP (M00005)
* Pentose phosphate pathway, oxidative phase, glucose-6P => ribulose-5P (M00006)
* Glycolysis (Embden-Meyerhof pathway), glucose => pyruvate (M00001)
* Pentose phosphate pathway, non-oxidative phase, fructose-6P => ribose-5P (M00007)
* Citrate cycle (TCA cycle, Krebs cycle) (M00009)
* Glycine cleavage system (M00621)
* Phosphate acetyltransferase-acetate kinase pathway, acetyl-CoA => acetate (M00579)
* CAM (Crassulacean acid metabolism), dark (M00168)
* Pyruvate oxidation, pyruvate => acetyl-CoA (M00307)
